AGORA 1.03 Bacteroides thetaiotaomicron VPI-5482: Heparan sulfate degradation
Organism: Bacteroides thetaiotaomicron VPI-5482
16 reactions.

1. Heparin Lyase I, extracellular
   2 Water + heparan sulfate proteoglycan → Glucosamine 2,6-sulfate + 2 proton + Product 1 HEPARL1_e, IdoA-GlcN2,6diS-GlcA-GlcN2,3,6triS + Product 2 HEPARL1_e, IdoA2S-GlcN2,6diS-IdoA2S-GlcNAc3S-GlcA-Gal-Gal-Xyl-L-Ser (protein)  (extracellular space)

2. N-sulfoglucosamine sulfohydrolase, heparin degradation
   Glucosamine 2,6-sulfate + 2 Water → D-Glucosamine + proton + 2 sulfate  (extracellular space)

3. Iduronidase, heparin degradation
   Water + Product 1 HEPARL1_e, IdoA-GlcN2,6diS-GlcA-GlcN2,3,6triS → Product IDOURASE_HS1, GlcN2,6diS-GlcA-GlcN2,3,6triS + L-iduronate  (extracellular space)

4. N-acetylglucosamine-6-sulfatase, heparin degradation
   2 Water + Product IDOURASE_HS1, GlcN2,6diS-GlcA-GlcN2,3,6triS → 2 proton + Product AS6TASE_HS1, GlcN2S-GlcA-GlcN2,3diS + 2 sulfate  (extracellular space)

5. N-acetylglucosamine-3-sulfatase, heparin degradation
   Water + Product AS6TASE_HS1, GlcN2S-GlcA-GlcN2,3diS → proton + Product AS3TASE_HS1, GlcN2S-GlcA-GlcN2S + sulfate  (extracellular space)

6. N-sulfoglucosamine sulfohydrolase, heparin degradation
   2 Water + Product AS3TASE_HS1, GlcN2S-GlcA-GlcN2S → 2 proton + Product GAM2STASE_HS2, GlcN-GlcA-GlcN + 2 sulfate  (extracellular space)

7. Alpha-N-acetylglucosaminidase, heparin degradation
   2 Water + 2 proton + Product GAM2STASE_HS2, GlcN-GlcA-GlcN → 2 D-Glucosamine + D-glucuronate  (extracellular space)

8. Iduronate 2-sulfatase, heparin degradation
   2 Water + Product 2 HEPARL1_e, IdoA2S-GlcN2,6diS-IdoA2S-GlcNAc3S-GlcA-Gal-Gal-Xyl-L-Ser (protein) → 4 proton + Product IS2TASE_HS1, IdoA-GlcN2,6diS-IdoA-GlcNAc3S-GlcA-Gal-Gal-Xyl-L-Ser (protein) + 2 sulfate  (extracellular space)

9. Iduronidase, heparin degradation
   Water + Product IS2TASE_HS1, IdoA-GlcN2,6diS-IdoA-GlcNAc3S-GlcA-Gal-Gal-Xyl-L-Ser (protein) → Product IDOURASE_HS2, GlcN2,6diS-IdoA-GlcNAc3S-GlcA-Gal-Gal-Xyl-L-Ser (protein) + L-iduronate  (extracellular space)

10. N-acetylglucosamine-6-sulfatase, heparin degradation
   Water + Product IDOURASE_HS2, GlcN2,6diS-IdoA-GlcNAc3S-GlcA-Gal-Gal-Xyl-L-Ser (protein) → proton + Product AS6TASE_HS2, GlcN2S-IdoA-GlcNAc3S-GlcA-Gal-Gal-Xyl-L-Ser (protein) + sulfate  (extracellular space)

11. N-acetylglucosamine-3-sulfatase, heparin degradation
   Water + Product AS6TASE_HS2, GlcN2S-IdoA-GlcNAc3S-GlcA-Gal-Gal-Xyl-L-Ser (protein) → proton + Product AS3TASE_HS2, GlcN2S-IdoA-GlcNAc-GlcA-Gal-Gal-Xyl-L-Ser (protein) + sulfate  (extracellular space)

12. N-sulfoglucosamine sulfohydrolase, heparin degradation
   Water + Product AS3TASE_HS2, GlcN2S-IdoA-GlcNAc-GlcA-Gal-Gal-Xyl-L-Ser (protein) → proton + Product GAM2STASE_HS3, GlcN-IdoA-GlcNAc-GlcA-Gal-Gal-Xyl-L-Ser (protein) + sulfate  (extracellular space)

13. Alpha-N-acetylglucosaminidase, heparin degradation
   Water + proton + Product GAM2STASE_HS3, GlcN-IdoA-GlcNAc-GlcA-Gal-Gal-Xyl-L-Ser (protein) → D-Glucosamine + Product GLCNACASE_HS2, GlcA-GlcNAc-IdoA-Gal-Gal-Xyl-L-Ser (protein)  (extracellular space)

14. Beta-glucuronidase, heparin degradation
   Water + Product GLCNACASE_HS2, GlcA-GlcNAc-IdoA-Gal-Gal-Xyl-L-Ser (protein) → D-glucuronate + Product GLCAASE_HS, GlcNAc-IdoA-Gal-Gal-Xyl-L-Ser (protein)  (extracellular space)

15. Iduronidase, heparin degradation
   Water + Product GLCNACASE_HS3, IdoA-Gal-Gal-Xyl-L-Ser (protein) → Product IDOURASE_HS3, Gal-Gal-Xyl-L-Ser (protein) + L-iduronate  (extracellular space)

16. Extracellular beta-galactosidase, heparin degradation
   2 Water + Product IDOURASE_HS3, Gal-Gal-Xyl-L-Ser (protein) → 2 D-Galactose + Undegradable product GALASE_HS, Xyl-L-Ser (protein)  (extracellular space)